# De Novo Triacylglycerol Biosynthesis TG(20:0/20:3(8Z,11Z,14Z)/18:1(11Z)) (SMP0033827, PW034729)

Organism: Homo sapiens
Category: Metabolic

## Summary
A triglyceride (TG, triacylglycerol, TAG, or triacylglyceride) is an ester derived from glycerol and three fatty acids. Triglycerides are the main constituents of body fat in humans and other animals, as well as vegetable fat. They are also present in the blood to enable the bidirectional transference of adipose fat and blood glucose from the liver, and are a major component of human skin oils. (Wikipedia) De novo biosynthesis of triglycerides is also known as the phosphatidic acid pathway, and it is mainly associated with the liver and adipose tissue. All membrane-localized enzymes are coloured dark green in the image. First, dihydroxyacetone phosphate (or glycerone phosphate) from glycolysis is used by the cytosolic enzyme glycerol-3-phosphate dehydrogenase [NAD(+)] to synthesize sn-glycerol 3-phosphate. Second, the mitochondrial outer membrane enzyme glycerol-3-phosphate acyltransferase esterifies an acyl-group to the sn-1 position of sn-glycerol 3-phosphate to form 1-acyl-sn-glycerol 3-phosphate (lysophosphatidic acid or LPA). The next three steps are localized to the endoplasmic reticulum membrane. The enzyme 1-acyl-sn-glycerol-3-phosphate acyltransferase converts LPA into phosphatidic acid (1,2-diacyl-sn-glycerol 3-phosphate) by esterifying an acyl-group to the sn-2 position of the glycerol backbone. Next, magnesium-dependent phosphatidate phosphatase catalyzes the conversion of phosphatidic acid into diacylglycerol. Last, the enzyme diacylglycerol O-acyltransferase synthesizes triacylglycerol from diacylglycerol and a fatty acyl-CoA.

## Steps
1. NADH + Dihydroxyacetone phosphate + Hydrogen Ion => NAD + Glycerol 3-phosphate; enzyme: Glycerol-3-phosphate dehydrogenase [NAD(+)], cytoplasmic (GPD1)
2. Eicosanoyl-CoA + Glycerol 3-phosphate => Coenzyme A + LPA(20:0/0:0); enzyme: Glycerol-3-phosphate acyltransferase 1, mitochondrial (GPAM)
3. LPA(20:0/0:0) + Dihomo-gamma-Linolenoyl-CoA => Coenzyme A + PA(20:0/20:3(8Z,11Z,14Z)); enzyme: 1-acyl-sn-glycerol-3-phosphate acyltransferase alpha (AGPAT1)
4. Water + PA(20:0/20:3(8Z,11Z,14Z)) => DG(20:0/20:3(8Z,11Z,14Z)/0:0) + Phosphate; enzyme: Phosphatidate phosphatase LPIN1 (LPIN1)
5. DG(20:0/20:3(8Z,11Z,14Z)/0:0) + cis-Vaccenoyl-CoA => TG(20:0/20:3(8Z,11Z,14Z)/18:1(11Z)) + Coenzyme A; enzyme: Diacylglycerol O-acyltransferase 1 (DGAT1)

## Linked pathways
Glycolysis via Dihydroxyacetone phosphate

## Proteins
Glycerol-3-phosphate acyltransferase 1, mitochondrial (GPAM, Q9HCL2); Glycerol-3-phosphate dehydrogenase [NAD(+)], cytoplasmic (GPD1, P21695); 1-acyl-sn-glycerol-3-phosphate acyltransferase alpha (AGPAT1, Q99943); Diacylglycerol O-acyltransferase 1 (DGAT1, O75907); Phosphatidate phosphatase LPIN1 (LPIN1, Q14693)

## Metabolites
Coenzyme A; DG(20:0/20:3(8Z,11Z,14Z)/0:0); Dihomo-gamma-Linolenoyl-CoA; Dihydroxyacetone phosphate; Eicosanoyl-CoA; Glycerol 3-phosphate; Hydrogen Ion; LPA(20:0/0:0); NAD; NADH; PA(20:0/20:3(8Z,11Z,14Z)); Phosphate; TG(20:0/20:3(8Z,11Z,14Z)/18:1(11Z)); Water; cis-Vaccenoyl-CoA

## References
PMID 18238778, PMID 21873652, PMID 16214399, PMID 8944226, PMID 24549054, PMID 7772607, PMID 14702039, PMID 17974005